Cardiolipin Biosynthesis CL(i-12:0/a-25:0/i-20:0/i-16:0)[rac] (SMP0551080)

Organism: Bos taurus
Category: Metabolite Pathway / Metabolic
Propagated by homology from SMP0372152

Description
Cardiolipin (CL) is an important component of the inner mitochondrial membrane where it constitutes about 20% of the total lipid composition. It is essential for the optimal function of numerous enzymes that are involved in mitochondrial energy metabolism (Wikipedia). Cardiolipin biosynthesis occurs mainly in the mitochondria, but there also exists an alternative synthesis route for CDP-diacylglycerol that takes place in the endoplasmic reticulum. This second route may supplement this pathway. All membrane-localized enzymes are coloured dark green in the image. First, dihydroxyacetone phosphate (or glycerone phosphate) from glycolysis is used by the cytosolic enzyme glycerol-3-phosphate dehydrogenase [NAD(+)] to synthesize sn-glycerol 3-phosphate. Second, the mitochondrial outer membrane enzyme glycerol-3-phosphate acyltransferase esterifies an acyl-group to the sn-1 position of sn-glycerol 3-phosphate to form 1-acyl-sn-glycerol 3-phosphate (lysophosphatidic acid or LPA). Third, the enzyme 1-acyl-sn-glycerol-3-phosphate acyltransferase converts LPA into phosphatidic acid (PA or 1,2-diacyl-sn-glycerol 3-phosphate) by esterifying an acyl-group to the sn-2 position of the glycerol backbone. PA is then transferred to the inner mitochondrial membrane to continue cardiolipin synthesis. Fourth, magnesium-dependent phosphatidate cytidylyltransferase catalyzes the conversion of PA into CDP-diacylglycerol. Fifth, CDP-diacylglycerol--glycerol-3-phosphate 3-phosphatidyltransferase synthesizes phosphatidylglycerophosphate (PGP). Sixth, phosphatidylglycerophosphatase and protein-tyrosine phosphatase dephosphorylates PGP to form phosphatidylglycerol (PG). Last, cardiolipin synthase catalyzes the synthesis of cardiolipin by transferring a phosphatidyl group from a second CDP-diacylglycerol to PG. It requires a divalent metal cation cofactor.

Proteins
Glycerol-3-phosphate dehydrogenase [NAD(+)], cytoplasmic (GPD1, Q5EA88); Glycerol-3-phosphate dehydrogenase [NAD(+)], cytoplasmic (GPD1, Q2HJE6); Phosphatidate cytidylyltransferase 2 (CDS2, A0JNC1); CDP-diacylglycerol--glycerol-3-phosphate 3-phosphatidyltransferase, mitochondrial (PGS1, Q2KJ28); Glycerol-3-phosphate acyltransferase; 1-Acyl-sn-glycerol-3-phosphate acyltransferase epsilon; Phosphatidylglycerophosphatase and protein-tyrosine phosphatase 1; Cardiolipin synthase

Genes in the diagram
GPAM, AGPAT4, PTPMT1, CRLS1

Metabolites
Anteisopentacosanoyl-CoA; CDP-DG(i-12:0/a-25:0); CDP-DG(i-20:0/i-16:0); Coenzyme A; Cytidine monophosphate; Cytidine triphosphate; Dihydroxyacetone phosphate; Glycerol 3-phosphate; Hydrogen Ion; Isododecanoyl-CoA; LysoPA(i-12:0/0:0); NAD; NADH; PA(i-12:0/a-25:0); PG(16:0/16:0); PGP(i-12:0/a-25:0); Phosphate; Pyrophosphate; Water

Reactions among these elements
1. Dihydroxyacetone phosphate + NADH => Glycerol 3-phosphate + NAD; catalyst: Glycerol-3-phosphate dehydrogenase [NAD(+)], cytoplasmic (GPD1)
2. Isododecanoyl-CoA + Glycerol 3-phosphate => Coenzyme A + LysoPA(i-12:0/0:0); catalyst: Glycerol-3-phosphate acyltransferase
3. LysoPA(i-12:0/0:0) + Anteisopentacosanoyl-CoA => PA(i-12:0/a-25:0) + Coenzyme A; catalyst: 1-Acyl-sn-glycerol-3-phosphate acyltransferase epsilon
4. Cytidine triphosphate + PA(i-12:0/a-25:0) => Pyrophosphate + CDP-DG(i-12:0/a-25:0); catalyst: Phosphatidate cytidylyltransferase 2
5. CDP-DG(i-12:0/a-25:0) + Glycerol 3-phosphate => PGP(i-12:0/a-25:0) + Cytidine monophosphate; catalyst: CDP-diacylglycerol--glycerol-3-phosphate 3-phosphatidyltransferase, mitochondrial

References
PMID 16305752, PMID 16276094, PMID 19393038